EMBL GEMs Kingella oralis ATCC 51147: PHAs Metabolism
Organism: Kingella oralis ATCC 51147
10 reactions and 1 gene.
The model file names no subsystems; reactions are grouped by the subsystem or pathway that their identifiers have in BiGG, VMH, KEGG or MetaCyc, so a group may be only a fragment of its pathway.

1. 3 Hydroxyacyl ACPCoA Transacylase (3HAACOAT100)
   (R)-3-Hydroxydecanoyl-[acyl-carrier protein] + CoA <=> Acyl carrier protein + (R)-Hydroxydecanoyl-CoA  (cytosol)

2. 3 Hydroxyacyl ACPCoA Transacylase (3HAACOAT120)
   (R)-3-Hydroxydodecanoyl-[acyl-carrier protein] + CoA <=> Acyl carrier protein + (R)-3-Hydroxydodecanoyl-CoA  (cytosol)

3. 3 Hydroxyacyl ACPCoA Transacylase (3HAACOAT140)
   (R)-3-Hydroxytetradecanoyl-[acyl-carrier protein] + CoA <=> Acyl carrier protein + (R)-3-hydroxytetradecanoyl-coa  (cytosol)

4. 3 Hydroxyacyl ACPCoA Transacylase (3HAACOAT60)
   (R)-3-Hydroxyhexanoyl-[acyl-carrier protein] + CoA <=> Acyl carrier protein + (R)-Hydroxyhexanoyl-CoA  (cytosol)

5. 3 Hydroxyacyl ACPCoA Transacylase (3HAACOAT80)
   (R)-3-Hydroxyoctanoyl-[acyl-carrier protein] + CoA <=> Acyl carrier protein + (R)-Hydroxyoctanoyl-CoA  (cytosol)

6. 3R  3 Hydroxyacyl CoANADP oxidoreductase (RHACOAR80), EC 1.1.1.36
   3-Oxooctanoyl-CoA + H+ + NADPH <=> NADP+ + (R)-Hydroxyoctanoyl-CoA  (cytosol)
   Genes: fabG [WP_003796807_1]

7. 3R  3 Hydroxyacyl CoANADP oxidoreductase (RHACOAR60), EC 1.1.1.36
   3-Oxohexanoyl-CoA + H+ + NADPH <=> NADP+ + (R)-Hydroxyhexanoyl-CoA  (cytosol)
   Genes: fabG [WP_003796807_1]

8. 3R  3 Hydroxyacyl CoANADP oxidoreductase (RHACOAR140), EC 1.1.1.36
   3-Oxotetradecanoyl-CoA + H+ + NADPH <=> NADP+ + (R)-3-hydroxytetradecanoyl-coa  (cytosol)
   Genes: fabG [WP_003796807_1]

9. R  Hydroxyacyl CoANADP oxidoreductase (RHACOAR120)
   3-Oxododecanoyl-CoA + H+ + NADPH <=> NADP+ + (R)-3-Hydroxydodecanoyl-CoA  (cytosol)
   Genes: fabG [WP_003796807_1]

10. 3R  3 Hydroxyacyl CoANADP oxidoreductase (RHACOAR100), EC 1.1.1.36
   3-Oxodecanoyl-CoA + H+ + NADPH <=> NADP+ + (R)-Hydroxydecanoyl-CoA  (cytosol)
   Genes: fabG [WP_003796807_1]